GCA_000742135.1 (dienerlab/2026_strain_course): siroheme biosynthesis
Organism: an organism or community that the file does not name
5 reactions and 2 genes.

1. S-Adenosyl-L-methionine:uroporphyrin-III C-methyltransferase (rxn02287_c0), EC 2.1.1.107
   2 S-Adenosyl-L-methionine + UroporphyrinogenIII ⇌ H+ + 2 S-Adenosyl-homocysteine + Precorrin 2  (cytosol)
   Genes: KN046818_1_3463 or KN046818_1_4250

2. S-adenosyl-L-methionine:uroporphyrinogen-III C-methyltransferase (rxn05005_c0), EC 2.1.1.107
   S-Adenosyl-L-methionine + UroporphyrinogenIII ⇌ H+ + S-Adenosyl-homocysteine + Precorrin 1  (cytosol)
   Genes: KN046818_1_3463 or KN046818_1_4250

3. S-adenosyl-L-methionine:precorrin-1 C-methyltransferase (rxn05006_c0), EC 2.1.1.107
   S-Adenosyl-L-methionine + Precorrin 1 ⇌ S-Adenosyl-homocysteine + Precorrin 2  (cytosol)
   Genes: KN046818_1_3463 or KN046818_1_4250

4. S-Adenosyl-L-methionine:uroporphyrin-III C-methyltransferase (rxn02774_c0), EC 1.3.1.76
   NAD + Precorrin 2 → 2 H+ + NADH + Sirohydrochlorin  (cytosol)
   Genes: KN046818_1_3463 or KN046818_1_4250

5. S-Adenosyl-L-methionine:uroporphyrin-III C-methyltransferase (rxn02056_c0), EC 4.99.1.4
   Fe2+ + Sirohydrochlorin → 2 H+ + Siroheme  (cytosol)
   Genes: KN046818_1_3463 or KN046818_1_4250

Genes: KN046818_1_3463, KN046818_1_4250